blankName (saracardoso/Metabolic_Models): Ether lipid metabolism
Organism: Homo sapiens
8 reactions and 40 genes.

1. MAR07598, EC 3.1.3.4
   2-acyl-1-alkyl-sn-glycero-3-phosphate + H2O -> 1-alkyl-2-acylglycerol + Pi  (cytosol)
   Genes: PLPP1 or LPIN2 or PLPPR2 or PLPPR4 or PLPPR3 or LPIN3 or LPIN1 or PLPP2 or PLPP5 or PLPP3 or PLPP4

2. MAR07600, EC 2.7.8.2
   1-alkyl-2-acylglycerol + CDP-choline -> 1-radyl-2-acyl-sn-glycero-3-phosphocholine + CMP + H+  (cytosol)
   Genes: CHPT1 or CEPT1

3. MAR07615, EC 3.1.1.4
   1-radyl-2-acyl-sn-glycero-3-phosphocholine + H2O -> 1-organyl-2-lyso-sn-glycero-3-phosphocholine + H+ + fatty acid pool  (cytosol)
   Genes: PLA2G10 or PLA2G3 or PLA2G4C or PLA2G4A or PLA2G2D or PLA2G12A or PLA2G5 or PLA2G12B or PLA2G2F or PLA2G4D or PLB1 or PLA2G4F or JMJD7-PLA2G4B or PLA2G1B or PLAAT3 or PLA2G6 or PLA2G2C or PLA2G4E or PLA2G2A or PLA2G2E or PLA2G4B

4. MAR07614, EC 2.3.1.23
   1-organyl-2-lyso-sn-glycero-3-phosphocholine + acyl-CoA pool -> 1-radyl-2-acyl-sn-glycero-3-phosphocholine + CoA  (cytosol)
   Genes: LPCAT2 or LPCAT3 or LPCAT1 or LPCAT4 Closed in the default model.

5. MAR07610, EC 2.7.8.2
   1-alkyl-2-acetyl-sn-glycerol + CDP-choline <-> 2-acetyl-1-alkyl-sn-glycero-3-phosphocholine + CMP + H+  (cytosol)
   Genes: CHPT1 or CEPT1

6. fatty acyl-CoA reduction
   2 H+ + 2 NADPH + acyl-CoA pool -> CoA + 2 NADP+ + Hydroxy Alkyl Chain  (peroxisome)
   Genes: FAR2 or FAR1

7. MAR07602, EC 2.3.1.23
   1-(1-alkenyl)-sn-glycero-3-phosphoethanolamine + acyl-CoA pool -> CoA + O-1-alk-1-enyl-2-acyl-sn-glycero-3-phosphoethanolamine  (cytosol)
   Genes: LPCAT2 or LPCAT3 or LPCAT1 or LPCAT4 Closed in the default model.

8. MAR07603, EC 3.1.1.4
   H2O + O-1-alk-1-enyl-2-acyl-sn-glycero-3-phosphoethanolamine -> 1-(1-alkenyl)-sn-glycero-3-phosphoethanolamine + H+ + fatty acid pool  (cytosol)
   Genes: PLA2G10 or PLA2G3 or PLA2G4C or PLA2G4A or PLA2G2D or PLA2G12A or PLA2G5 or PLA2G12B or PLA2G2F or PLA2G4D or PLB1 or PLA2G4F or JMJD7-PLA2G4B or PLA2G1B or PLAAT3 or PLA2G6 or PLA2G2C or PLA2G4E or PLA2G2A or PLA2G2E or PLA2G4B Closed in the default model.

Genes: PLPP1, LPIN2, PLPPR2, PLPPR4, PLPPR3, LPIN3, LPIN1, PLPP2, PLPP5, PLPP3, PLPP4, CHPT1, CEPT1, LPCAT2, LPCAT3, LPCAT1, LPCAT4, PLA2G10, PLA2G3, PLA2G4C, PLA2G4A, PLA2G2D, PLA2G12A, PLA2G5, PLA2G12B, PLA2G2F, PLA2G4D, PLB1, PLA2G4F, JMJD7-PLA2G4B, PLA2G1B, PLAAT3, PLA2G6, PLA2G2C, PLA2G4E, PLA2G2A, PLA2G2E, PLA2G4B, FAR2, FAR1